Thiamine metabolism in Lactobacillus casei W56
Subsystem of Path2Models BMID000000142180, a genome-scale metabolic model of Lactobacillus casei W56. It holds 10 reactions and 10 genes.
The model assigns no subsystems; reactions are grouped by the KEGG pathway of their KEGG reaction, so a group may be only a fragment of its pathway. Arrows are two-way because the pipeline did not curate directions.

reaction | equation | compartment | EC | gene rule | PMID
MNXR55955_i: ATP:thiamine-diphosphate phosphotransferase | Thiamin triphosphate + ADP <-> ATP + Thiamine diphosphate | intracellular | 2.7.4.15, 2.7.6.2 | BN194_17990 | -
MNXR59170_i: ATP:thiamine diphosphotransferase | H(+) + AMP + Thiamine diphosphate <-> ATP + Thiamine | intracellular | 2.7.6.2 | BN194_17990 | -
MNXR59331_i: Thiamin hydrolase | H2O + Thiamine <-> H(+) + 4-amino-5-hydroxymethyl-2-methylpyrimidine + 5-(2-hydroxyethyl)-4-methylthiazole | intracellular | 3.5.99.2 | BN194_03180 | -
MNXR2985_i: ATP:4-amino-5-hydroxymethyl-2-methylpyrimidine 5-phosphotransferase | H(+) + ADP + 4-amino-2-methyl-5-phosphonatomethylpyrimidine(2-) <-> ATP + 4-amino-5-hydroxymethyl-2-methylpyrimidine | intracellular | 2.7.1.49 | BN194_03220 or BN194_07650 | -
MNXR2946_i: ATP:4-methyl-5-(2-hydroxyethyl)-thiazole 2-phosphotransferase | H(+) + ADP + 4-methyl-5-(2-phosphonatooxyethyl)thiazole(2-) <-> ATP + 5-(2-hydroxyethyl)-4-methylthiazole | intracellular | 2.7.1.50 | BN194_03200 | -
MNXR55944_i: Thiamin-triphosphate phosphohydrolase | Thiamin triphosphate + H2O <-> H(+) + Thiamine diphosphate + phosphate | intracellular | 3.6.1.28 | BN194_17990 | -
MNXR48815_i: L-cysteine:[ThiI] sulfurtransferase | L-cysteine zwitterion + [Enzyme]-cysteine <-> L-alanine zwitterion + [Enzyme]-S-sulfanylcysteine | intracellular | 2.8.1.7 | BN194_13790 or BN194_14470 or BN194_14900 | -
MNXR17315_i: R07461 | [Enzyme]-S-sulfanylcysteine + C15813 <-> C15814 | intracellular | - | BN194_14480 | -
MNXR55840_i: ATP:4-amino-2-methyl-5-phosphomethylpyrimidine phosphotransferase | 2-Methyl-4-amino-5-hydroxymethylpyrimidine diphosphate + ADP <-> ATP + 4-amino-2-methyl-5-phosphonatomethylpyrimidine(2-) | intracellular | 2.7.4.7 | BN194_03220 or BN194_07650 | -
MNXR55960_i: 2-methyl-4-amino-5-hydroxymethylpyrimidine-diphosphate:4-methyl-5-(2-phosphoethyl)-thiazole 2-methyl-4-aminopyridine-5-methenyltransferase | H(+) + 2-Methyl-4-amino-5-hydroxymethylpyrimidine diphosphate + 4-methyl-5-(2-phosphonatooxyethyl)thiazole(2-) <-> diphosphate(3-) + thiamine(1+) monophosphate(2-) | intracellular | 2.5.1.3 | BN194_03210 | -